Gut microbiome atlas model msp_0713: Streptomycin biosynthesis
Organism: [Clostridium] citroniae (metagenomic species pangenome msp_0713)
7 reactions.
The model file names no subsystems; reactions are grouped by the subsystem or pathway that their identifiers have in BiGG, VMH, KEGG or MetaCyc, so a group may be only a fragment of its pathway.

reaction | equation | compartment | EC | gene rule | PMID
ATP:D-glucose 6-phosphotransferase | ATP + D-Glucose -> ADP + D-glucose-6-phosphate | cytosol | 2.7.1.1, 2.7.1.2 | - | -
myo-Inositol:NAD+ 2-oxidoreductase | NADH + H+ + 2-Inosose -> NAD + L-Inositol | cytosol | 1.1.1.18 | - | -
1D-myo-Inositol 3-phosphate phosphahydrolase | H2O + Inositol 3-phosphate -> Phosphate + H+ + L-Inositol | cytosol | 3.1.3.25 | - | -
dTTP:alpha-D-glucose-1-phosphate thymidylyltransferase | Glucose-1-phosphate + TTP <-> PPi + dTDPglucose | cytosol | 2.7.7.24, 2.7.7.33 | - | -
dTDPglucose 4,6-hydro-lyase | dTDPglucose -> H2O + dTDP-4-oxo-6-deoxy-D-glucose | cytosol | 4.2.1.46 | - | -
dTDP-4-dehydro-6-deoxy-D-glucose 3,5-epimerase | dTDP-4-oxo-6-deoxy-D-glucose <-> dTDP-4-oxo-L-rhamnose | cytosol | 5.1.3.13 | - | -
dTDP-6-deoxy-L-mannose:NADP+ 4-oxidoreductase | NADPH + H+ + dTDP-4-oxo-L-rhamnose -> NADP + dTDP-rhamnose | cytosol | 1.1.1.133 | - | -